One subsystem of M_xanthus_model_V4 (BondonMickael/M_xanthus-E_coli-Predation), a genome-scale metabolic model of an organism or community that the file does not name: 69 reactions and 85 genes.
The model file names no subsystems; reactions are grouped by the subsystem or pathway that their identifiers have in BiGG, VMH, KEGG or MetaCyc, so a group may be only a fragment of its pathway.

1. guanosine-3',5'-bis(diphosphate) 3'-diphosphohydrolase [c], EC 3.1.7.2
   Guanosine 3',5'-bis(diphosphate) + H2O → GDP + PPi  (cytosol)
   Genes: MXAN_1364 and MXAN_3204

2. ATP:AMP phosphotransferase, EC 2.7.4.3
   AMP + ATP ⇌ 2 ADP  (cytosol)
   Genes: MXAN_3320

3. AMP:diphosphate phospho-D-ribosyltransferase [c], EC 2.4.2.7, 2.4.2.8
   AMP + H+ + PPi ⇌ Adenine + PRPP  (cytosol)
   Genes: MXAN_5352

4. Adenosine:phosphate alpha-D-ribosyltransferase [c], EC 2.4.2.1
   Adenosine + Phosphate ⇌ Adenine + Ribose 1-phosphate  (cytosol)
   Genes: MXAN_2306

5. Deoxyadenosine:orthophosphate ribosyltransferase, EC 2.4.2.1
   Deoxyadenosine + Phosphate ⇌ deoxyribose-1-phosphate + Adenine  (cytosol)
   Genes: MXAN_2306

6. Deoxyguanosine:orthophosphate ribosyltransferase, EC 2.4.2.1, 2.4.2.4
   Deoxyguanosine + Phosphate ⇌ deoxyribose-1-phosphate + Guanine  (cytosol)
   Genes: MXAN_2306

7. Deoxyinosine:orthophosphate ribosyltransferase, EC 2.4.2.1, 2.4.2.4
   Deoxyinosine + Phosphate ⇌ deoxyribose-1-phosphate + HYXN  (cytosol)
   Genes: MXAN_2306

8. IMP:diphosphate phospho-D-ribosyltransferase [c], EC 2.4.2.8
   HYXN + PRPP → H+ + IMP + PPi  (cytosol)
   Genes: MXAN_5070

9. IMP:L-aspartate ligase (GDP-forming), EC 6.3.4.4
   L-Aspartate + GTP + IMP ⇌ Adenylosuccinate + GDP + 2 H+ + Phosphate  (cytosol)
   Genes: MXAN_2106 and MXAN_2618

10. N6-(1,2-dicarboxyethyl)AMP AMP-lyase (fumarate-forming) [c], EC 4.3.2.2
   Adenylosuccinate ⇌ AMP + Fumarate  (cytosol)
   Genes: MXAN_2079 or MXAN_2079

11. 1-(5'-Phosphoribosyl)-5-amino-4-(N-succinocarboxamide)-imidazole AMP-lyase [c], EC 4.3.2.2
   SAICAR ⇌ AICAR + Fumarate + H+  (cytosol)
   Genes: MXAN_2079

12. 1-(5'-Phosphoribosyl)-5-amino-4-imidazolecarboxamide:pyrophosphate phosphoribosyltransferase [c], EC 2.4.2.7
   AICAR + H+ + PPi ⇌ 5-Amino-4-imidazolecarboxyamide + PRPP  (cytosol)
   Genes: MXAN_5352

13. 5-phosphoribosylamine:diphosphate phospho-alpha-D-ribosyltransferase (glutamate-amidating) [c], EC 2.4.2.14
   L-Glutamate + H+ + PPi + 5-Phosphoribosylamine ⇌ L-Glutamine + H2O + PRPP  (cytosol)
   Genes: MXAN_1103

14. Xanthosine-5'-phosphate:L-glutamine amido-ligase (AMP-forming), EC 6.3.5.2
   ATP + L-Glutamine + H2O + XMP ⇌ AMP + L-Glutamate + GMP + 2 H+ + PPi  (cytosol)
   Genes: MXAN_3775 or MXAN_3775 or MXAN_3775

15. Guanosine 5'-monophosphate phosphohydrolase, EC 3.1.3.5
   GMP + H2O ⇌ Guanosine + Phosphate  (cytosol)
   Genes: (MXAN_4313 and MXAN_5140 and MXAN_2236 and MXAN_6266 and MXAN_5361 and MXAN_4364 and MXAN_5325 and MXAN_2470 and MXAN_2661) or MXAN_4450 or (MXAN_5759 and MXAN_6322)

16. guanosine:phosphate alpha-D-ribosyltransferase [c], EC 2.4.2.15, 2.4.2.1
   Guanosine + Phosphate ⇌ Guanine + Ribose 1-phosphate  (cytosol)
   Genes: MXAN_2306

17. GMP:diphosphate 5-phospho-alpha-D-ribosyltransferase [c], EC 2.4.2.7, 2.4.2.22, 2.4.2.8
   GMP + H+ + PPi ⇌ Guanine + PRPP  (cytosol)
   Genes: MXAN_5070 or MXAN_1075

18. Guanine aminohydrolase, EC 3.5.4.3
   Guanine + H2O + H+ ⇌ NH3 + XAN  (cytosol)
   Genes: MXAN_5421

19. hypoxanthine:NAD+ oxidoreductase [c], EC 1.17.1.4
   H2O + HYXN + NAD ⇌ H+ + NADH + XAN  (cytosol)
   Genes: MXAN_3143

20. XMP:pyrophosphate phosphoribosyltransferase, EC 2.4.2.22, 2.4.2.8
   PRPP + XAN → H+ + PPi + XMP  (cytosol)
   Genes: MXAN_1075

21. Xanthosine 5'-phosphate phosphohydrolase, EC 3.1.3.5
   H2O + XMP → Phosphate + Xanthosine  (cytosol)
   Genes: (MXAN_4313 and MXAN_5140 and MXAN_2236 and MXAN_6266 and MXAN_5361 and MXAN_4364 and MXAN_5325 and MXAN_2470 and MXAN_2661) or MXAN_4450 or (MXAN_5759 and MXAN_6322)

22. Xanthosine:orthophosphate ribosyltransferase, EC 2.4.2.-, 2.4.2.1
   Phosphate + Xanthosine ⇌ Ribose 1-phosphate + XAN  (cytosol)
   Genes: MXAN_2306

23. inosine:phosphate alpha-D-ribosyltransferase [c], EC 2.4.2.15, 2.4.2.1
   Inosine + Phosphate ⇌ HYXN + Ribose 1-phosphate  (cytosol)
   Genes: MXAN_2306

24. rxn01375, EC 3.6.1.21
   ADPribose + H2O ⇌ AMP + 2 H+ + Ribose 1-phosphate  (cytosol)
   Genes: xx

25. IMP:NAD+ oxidoreductase, EC 1.1.1.205
   H2O + IMP + NAD ⇌ H+ + NADH + XMP  (cytosol)
   Genes: MXAN_3777

26. GTP diphosphohydrolase (diphosphate-forming) [c], EC 3.6.1.8, 3.6.1.19
   GTP + H2O ⇌ GMP + 2 H+ + PPi  (cytosol)
   Genes: MXAN_4741

27. ATP:GMP phosphotransferase [c], EC 2.7.4.8
   ATP + GMP + H+ ⇌ ADP + GDP  (cytosol)
   Genes: MXAN_4705

28. 5'-Phosphoribosylformylglycinamide:L-glutamine amido-ligase (ADP-forming) [c], EC 6.3.5.3
   ATP + N-Formyl-GAR + L-Glutamine + H2O → ADP + 5'-Phosphoribosylformylglycinamidine + L-Glutamate + H+ + Phosphate  (cytosol)
   Genes: MXAN_2349

29. 2-(Formamido)-N1-(5-phosphoribosyl)acetamidine cyclo-ligase (ADP-forming) [c], EC 6.3.3.1
   ATP + 5'-Phosphoribosylformylglycinamidine ⇌ ADP + AIR + H+ + Phosphate  (cytosol)
   Genes: MXAN_2701

30. 5-amino-1-(5-phospho-D-ribosyl)imidazole:carbon-dioxide ligase (ADP-forming) [c], EC 6.3.4.18
   AIR + ATP + H2CO3 ⇌ 5-phosphoribosyl-5-carboxyaminoimidazole + ADP + H+ + Phosphate  (cytosol)
   Genes: MXAN_2534

31. 5-carboxyamino-1-(5-phospho-D-ribosyl)imidazole carboxymutase, EC 5.4.99.18
   5-phosphoribosyl-5-carboxyaminoimidazole ⇌ 5'-Phosphoribosyl-4-carboxy-5-aminoimidazole  (cytosol)
   Genes: MXAN_2535

32. 1-(5-Phosphoribosyl)-5-amino-4-carboxyimidazole:L-aspartate ligase (ADP-forming) [c], EC 6.3.2.6
   5'-Phosphoribosyl-4-carboxy-5-aminoimidazole + L-Aspartate + ATP ⇌ SAICAR + ADP + H+ + Phosphate  (cytosol)
   Genes: MXAN_2080

33. 10-Formyltetrahydrofolate:5'-phosphoribosyl-5-amino-4-imidazolecarboxamide formyltransferase [c], EC 2.1.2.3
   10-Formyltetrahydrofolate + AICAR ⇌ FAICAR + Tetrahydrofolate  (cytosol)
   Genes: MXAN_2914

34. IMP 1,2-hydrolase (decyclizing), EC 3.5.4.10, 2.1.2.3
   H2O + IMP ⇌ FAICAR  (cytosol)
   Genes: MXAN_2914

35. 10-Formyltetrahydrofolate:5'-phosphoribosylglycinamide formyltransferase [c], EC 2.1.2.2
   10-Formyltetrahydrofolate + GAR ⇌ N-Formyl-GAR + H+ + Tetrahydrofolate  (cytosol)
   Genes: MXAN_2700

36. Inosine 5'-monophosphate phosphohydrolase, EC 3.1.3.99, 3.1.3.5
   H2O + IMP → Inosine + Phosphate  (cytosol)
   Genes: (MXAN_4313 and MXAN_5140 and MXAN_2236 and MXAN_6266 and MXAN_5361 and MXAN_4364 and MXAN_5325 and MXAN_2470 and MXAN_2661) or MXAN_4450 or (MXAN_5759 and MXAN_6322)

37. Adenosine aminohydrolase, EC 3.5.4.4
   Adenosine + H2O + H+ ⇌ Inosine + NH3  (cytosol)
   Genes: MXAN_1519 and MXAN_3029

38. ATP:GDP phosphotransferase [c], EC 2.7.4.6
   ATP + GDP ⇌ ADP + GTP  (cytosol)
   Genes: MXAN_3543

39. Adenosine 5'-monophosphate phosphohydrolase, EC 3.1.3.5
   AMP + H2O ⇌ Adenosine + Phosphate  (cytosol)
   Genes: (MXAN_4313 and MXAN_5140 and MXAN_2236 and MXAN_6266 and MXAN_5361 and MXAN_4364 and MXAN_5325 and MXAN_2470 and MXAN_2661) or MXAN_4450

40. ATP:IDP phosphotransferase [c], EC 2.7.4.6
   ATP + IDP ⇌ ADP + ITP  (cytosol)
   Genes: MXAN_3543

41. Inosine 5'-triphosphate pyrophosphohydrolase, EC 3.6.1.8, 3.6.1.-, 3.6.1.19
   H2O + ITP → 2 H+ + IMP + PPi  (cytosol)
   Genes: MXAN_2005

42. ADPribose ribophosphohydrolase, EC 3.6.1.53, 3.6.1.13, 3.6.1.21, 3.6.1.-
   ADPribose + H2O → AMP + 2 H+ + ribose-5-phosphate  (cytosol)
   Genes: MXAN_2662 and MXAN_2568

43. 5-Phospho-D-ribosylamine:glycine ligase (ADP-forming), EC 6.3.4.13
   ATP + Glycine + 5-Phosphoribosylamine ⇌ ADP + GAR + H+ + Phosphate  (cytosol)
   Genes: MXAN_2916

44. 2'-Deoxyadenosine 5'-diphosphate:oxidized-thioredoxin 2'-oxidoreductase [c], EC 1.17.4.1
   ADP + H+ + trdrd → dADP + H2O + trdox  (cytosol)
   Genes: MXAN_5058 or MXAN_5057

45. ATP:dAMP phosphotransferase [c], EC 2.7.4.11, 2.7.4.3
   ATP + dAMP + H+ ⇌ ADP + dADP  (cytosol)
   Genes: MXAN_3320

46. dATP:pyruvate 2-O-phosphotransferase [c], EC 2.7.1.40
   dATP + Pyruvate ⇌ dADP + H+ + Phosphoenolpyruvate  (cytosol)
   Genes: MXAN_3514 and MXAN_6299

47. ATP:dADP phosphotransferase [c], EC 2.7.4.6
   ATP + dADP ⇌ ADP + dATP  (cytosol)
   Genes: MXAN_3543

48. dGTP:pyruvate 2-O-phosphotransferase [c], EC 2.7.1.40
   dGTP + Pyruvate ⇌ dGDP + H+ + Phosphoenolpyruvate  (cytosol)
   Genes: MXAN_3514 and MXAN_6299

49. ATP:(d)GMP phosphotransferase, EC 2.7.4.8, 2.7.4.12
   ATP + dGMP + H+ ⇌ ADP + dGDP  (cytosol)
   Genes: MXAN_4705

50. ATP:dGDP phosphotransferase [c], EC 2.7.4.6
   ATP + dGDP ⇌ ADP + dGTP  (cytosol)
   Genes: MXAN_3543

51. 2'-Deoxyguanosine 5'-triphosphate diphosphohydrolase [c], EC 3.6.1.-, 3.6.1.19
   dGTP + H2O → dGMP + 2 H+ + PPi  (cytosol)
   Genes: MXAN_4741

52. 2'-Deoxyguanosine 5'-monophosphate phosphohydrolase, EC 3.1.3.5
   dGMP + H2O ⇌ Deoxyguanosine + Phosphate  (cytosol)
   Genes: (MXAN_4313 and MXAN_5140 and MXAN_2236 and MXAN_6266 and MXAN_5361 and MXAN_4364 and MXAN_5325 and MXAN_2470 and MXAN_2661) or MXAN_4450 or (MXAN_5759 and MXAN_6322)

53. ATP:deoxyguanosine 5'-phosphotransferase, EC 2.7.1.113
   ATP + Deoxyguanosine ⇌ ADP + dGMP + H+  (cytosol)
   Genes: (MXAN_3331 and MXAN_2054 and MXAN_2591) or (MXAN_3331 and MXAN_2054 and MXAN_2591)

54. ATP:sulfate adenylyltransferase, EC 2.7.7.4
   ATP + H+ + Sulfate ⇌ APS + PPi  (cytosol)
   Genes: MXAN_2336 and MXAN_2337

55. ATP:adenylylsulfate 3'-phosphotransferase, EC 2.7.1.25
   APS + ATP → ADP + H+ + 3-phosphoadenylylsulfate  (cytosol)
   Genes: MXAN_2336 or (MXAN_2336 and MXAN_3487 and MXAN_4064)

56. GTP:pyruvate 2-O-phosphotransferase [c], EC 2.7.1.40
   GTP + Pyruvate → GDP + H+ + Phosphoenolpyruvate  (cytosol)
   Genes: MXAN_3514 and MXAN_6299

57. GTP diphosphate-lyase (cyclizing; 3',5'-cyclic-GMP-forming) [c], EC 4.6.1.1, 4.6.1.2
   GTP → cGMP + H+ + PPi  (cytosol)
   Genes: MXAN_7251 and MXAN_4545

58. ATP:GTP 3'-diphosphotransferase [c], EC 2.7.6.5
   ATP + GTP → AMP + Guanosine 5'-triphosphate,3'-diphosphate + H+  (cytosol)
   Genes: MXAN_3204 or MXAN_3204

59. ATP diphosphate-lyase (cyclizing; 3',5'-cyclic-AMP-forming) [c], EC 4.6.1.1
   ATP → cAMP + PPi  (cytosol)
   Genes: MXAN_0861 and MXAN_4432 and MXAN_2520 and MXAN_4640 and MXAN_6571 and MXAN_4188 and MXAN_5591 and MXAN_1921 and MXAN_5715 and MXAN_1361 and MXAN_2606 and MXAN_2621 and MXAN_4049 and MXAN_4256 and MXAN_4649 and MXAN_0639 and MXAN_7251 and MXAN_0873 and MXAN_4545 and MXAN_2723

60. Adenosine 3',5'-phosphate 5'-nucleotidohydrolase, EC 3.1.4.17, 3.1.4.53
   cAMP + H2O → AMP + H+  (cytosol)
   Genes: MXAN_0267 and MXAN_5131

61. GTP phosphohydrolase (vesicle-releasing), EC 3.6.5.5, 3.6.5.2, 3.6.1.5, 3.6.5.4, 3.6.5.6, 3.6.5.1, 3.6.1.15, 3.6.5.3
   GTP + H2O → GDP + H+ + Phosphate  (cytosol)
   Genes: MXAN_2273

62. 2'-Deoxyguanosine 5'-diphosphate:oxidized-thioredoxin 2'-oxidoreductase [c], EC 1.17.4.1
   GDP + trdrd → dGDP + H2O + trdox  (cytosol)
   Genes: (MXAN_6848 and MXAN_6931 and MXAN_2652 and MXAN_6469 and MXAN_3703 and MXAN_5670 and MXAN_2256) or (MXAN_5058 and MXAN_5057)

63. ATP diphosphohydrolase (diphosphate-forming) [c], EC 3.6.1.8
   ATP + H2O → AMP + H+ + PPi  (cytosol)
   Genes: MXAN_4741

64. ATP:dIDP phosphotransferase [c], EC 2.7.4.6
   ATP + dIDP ⇌ ADP + dITP  (cytosol)
   Genes: MXAN_3543

65. 2'-Deoxyinosine-5'-triphosphate pyrophosphohydrolase, EC 3.6.1.-, 3.6.1.19
   dITP + H2O → dIMP + 2 H+ + PPi  (cytosol)
   Genes: MXAN_2005

66. ATP hydrolysis, EC 3.6.3.17, 3.6.3.55, 3.6.4.10, 3.6.3.11, 3.6.3.20, 3.6.1.5, 3.6.4.5, 3.6.3.30, 3.6.3.50, 3.6.3.9, 3.6.3.2, 3.6.4.1, 3.6.4.9, 3.6.3.42, 3.6.4.3, 3.6.3.10, 3.6.3.18, 3.6.3.34, 3.6.3.8, 3.6.3.19, 3.6.1.8, 3.6.3.1, 3.6.3.49, 3.6.4.6, 3.6.3.12, 3.6.3.38, 3.6.3.52, 3.6.3.26, 3.6.3.39, 3.6.3.40, 3.6.3.36, 3.6.3.51, 3.6.3.53, 3.6.3.29, 3.6.3.37, 3.6.3.6, 3.6.3.54, 3.6.3.33, 3.6.3.32, 3.6.3.46, 3.6.4.7, 3.6.3.48, 3.6.3.23, 3.6.4.4, 3.6.3.7, 3.6.4.11, 3.6.3.4, 3.6.3.16, 3.6.3.24, 3.6.3.35, 3.6.4.13, 3.6.1.15, 3.6.3.28, 3.6.3.41, 3.6.3.27, 3.6.3.25, 3.6.4.2, 3.6.4.8, 3.6.3.31, 3.6.4.12, 3.6.1.3, 3.6.3.3, 3.6.3.15, 3.6.3.5, 3.6.3.44, 3.6.3.21, 3.6.3.22, 3.6.3.14, 3.6.3.47, 3.6.3.43
   ATP + H2O → ADP + H+ + Phosphate  (cytosol)

67. ATP:deoxyadenosine 5'-phosphotransferase, EC 2.7.1.76
   ATP + Deoxyadenosine ⇌ ADP + dAMP + H+  (cytosol)
   Genes: MXAN_3331 and MXAN_2054 and MXAN_2591

68. 2'-Deoxyadenosine 5'-monophosphate phosphohydrolase, EC 3.1.3.5
   dAMP + H2O ⇌ Deoxyadenosine + Phosphate  (cytosol)
   Genes: (MXAN_4313 and MXAN_5140 and MXAN_2236 and MXAN_6266 and MXAN_5361 and MXAN_4364 and MXAN_5325 and MXAN_2470 and MXAN_2661) or MXAN_4450 or (MXAN_5759 and MXAN_6322)

69. Deoxyadenosine aminohydrolase, EC 3.5.4.4
   Deoxyadenosine + H2O + H+ ⇌ Deoxyinosine + NH3  (cytosol)
   Genes: MXAN_1519 and MXAN_3029

Subsystem: Purine metabolism